Methylglyoxal Metabolism in Achromobacter xylosoxidans
Subsystem of Achromobacter xylosoxidans GCA_001566985.1 (cristalzucsd/Achromobacter_xylosoxidans), a genome-scale metabolic model of Achromobacter xylosoxidans. It holds 5 reactions and 7 genes.
The model file names no subsystems; reactions are grouped by the subsystem or pathway that their identifiers have in BiGG, VMH, KEGG or MetaCyc, so a group may be only a fragment of its pathway.

- Dihydroxyacetone phosphate → Phosphate + Methylglyoxal in the cytoplasm. Methylglyoxal synthase (EC 4.2.3.3), encoded by G_KXJ64697__46__1 [KXJ64697.1].
- Reduced glutathione + Methylglyoxal → (R)-S-Lactoylglutathione in the cytoplasm. Lactoylglutathione lyase (EC 4.4.1.5), encoded by G_KXJ63415__46__1 [KXJ63415.1].
- (R)-S-Lactoylglutathione + H2O → H+ + Reduced glutathione + D-Lactate in the cytoplasm. Hydroxyacylglutathione hydrolase (EC 3.1.2.6), encoded by G_KXJ67577__46__1 [KXJ67577.1].
- H+ + Methylglyoxal + NADPH → NADP+ + Acetol cytosol in the cytoplasm. Aldose reductase (methylglyoxal) (EC 1.1.1.-), encoded by G_KXJ65497__46__1 [KXJ65497.1] or G_KXJ62905__46__1 [KXJ62905.1] or G_KXJ63301__46__1 [KXJ63301.1].
- H+ + Methylglyoxal + NADH → NAD+ + D-Lactaldehyde in the cytoplasm. D-Lactaldehyde:NAD+ 1-oxidoreductase (EC 1.1.1.79, 1.1.1.78), encoded by G_KXJ63316__46__1 [KXJ63316.1].